Cardiolipin Biosynthesis CL(18:1(9Z)/18:4(6Z,9Z,12Z,15Z)/20:4(5Z,8Z,11Z,14Z)/20:5(5Z,8Z,11Z,14Z,17Z)) (SMP0292522)

Organism: Mus musculus
Category: Metabolite Pathway / Metabolic

Description
Cardiolipin (CL) is an important component of the inner mitochondrial membrane where it constitutes about 20% of the total lipid composition. It is essential for the optimal function of numerous enzymes that are involved in mitochondrial energy metabolism (Wikipedia). Cardiolipin biosynthesis occurs mainly in the mitochondria, but there also exists an alternative synthesis route for CDP-diacylglycerol that takes place in the endoplasmic reticulum. This second route may supplement this pathway. All membrane-localized enzymes are coloured dark green in the image. First, dihydroxyacetone phosphate (or glycerone phosphate) from glycolysis is used by the cytosolic enzyme glycerol-3-phosphate dehydrogenase [NAD(+)] to synthesize sn-glycerol 3-phosphate. Second, the mitochondrial outer membrane enzyme glycerol-3-phosphate acyltransferase esterifies an acyl-group to the sn-1 position of sn-glycerol 3-phosphate to form 1-acyl-sn-glycerol 3-phosphate (lysophosphatidic acid or LPA). Third, the enzyme 1-acyl-sn-glycerol-3-phosphate acyltransferase converts LPA into phosphatidic acid (PA or 1,2-diacyl-sn-glycerol 3-phosphate) by esterifying an acyl-group to the sn-2 position of the glycerol backbone. PA is then transferred to the inner mitochondrial membrane to continue cardiolipin synthesis. Fourth, magnesium-dependent phosphatidate cytidylyltransferase catalyzes the conversion of PA into CDP-diacylglycerol. Fifth, CDP-diacylglycerol--glycerol-3-phosphate 3-phosphatidyltransferase synthesizes phosphatidylglycerophosphate (PGP). Sixth, phosphatidylglycerophosphatase and protein-tyrosine phosphatase dephosphorylates PGP to form phosphatidylglycerol (PG). Last, cardiolipin synthase catalyzes the synthesis of cardiolipin by transferring a phosphatidyl group from a second CDP-diacylglycerol to PG. It requires a divalent metal cation cofactor.

Proteins
Glycerol-3-phosphate dehydrogenase [NAD(+)], cytoplasmic (Gpd1, P13707); Glycerol-3-phosphate dehydrogenase [NAD(+)], cytoplasmic (Gpd1, Q5DTS5); 1-Acyl-sn-glycerol-3-phosphate acyltransferase epsilon (Agpat5, Q9D1E8); 1-acyl-sn-glycerol-3-phosphate acyltransferase epsilon (Agpat5, Q8CGN6); Phosphatidate cytidylyltransferase 2 (Cds2, Q99L43); Phosphatidate cytidylyltransferase 2 (Cds2, Q6NSU1); CDP-diacylglycerol--glycerol-3-phosphate 3-phosphatidyltransferase, mitochondrial (Pgs1, Q8BHF7); CDP-diacylglycerol--glycerol-3-phosphate 3-phosphatidyltransferase, mitochondrial (Pgs1, Q8R4R7); Phosphatidylglycerophosphatase and protein-tyrosine phosphatase 1 (Ptpmt1, Q66GT5); Phosphatidylglycerophosphatase and protein-tyrosine phosphatase 1 (Ptpmt1, Q9D622); Glycerol-3-phosphate acyltransferase; Cardiolipin synthase

Genes in the diagram
Gpam, Crls1

Metabolites
CDP-DG(20:4(5Z,8Z,11Z,14Z)/20:5(5Z,8Z,11Z,14Z,17Z)); Coenzyme A; Cytidine monophosphate; Cytidine triphosphate; Dihydroxyacetone phosphate; Glycerol 3-phosphate; Hydrogen Ion; LysoPA(18:1(9Z)/0:0); NAD; NADH; Oleoyl-CoA; PA(18:1(9Z)/18:4(6Z,9Z,12Z,15Z)); PG(16:0/16:0); Phosphate; Pyrophosphate; Stearidonoyl-CoA; Water

Reactions among these elements
1. Dihydroxyacetone phosphate + NADH => Glycerol 3-phosphate + NAD; catalysed by Glycerol-3-phosphate dehydrogenase [NAD(+)], cytoplasmic (Gpd1)
2. Oleoyl-CoA + Glycerol 3-phosphate => Coenzyme A + LysoPA(18:1(9Z)/0:0); catalysed by Glycerol-3-phosphate acyltransferase (Gpam), glycerol-3-phosphate acyltransferase
3. LysoPA(18:1(9Z)/0:0) + Stearidonoyl-CoA => Coenzyme A + PA(18:1(9Z)/18:4(6Z,9Z,12Z,15Z)); catalysed by 1-Acyl-sn-glycerol-3-phosphate acyltransferase epsilon

References
PMID 3027100, PMID 3755721, PMID 3015943, PMID 1721057, PMID 16682971, PMID 16141072